One subsystem of MR1_base (Unsaif/metabolic_modelling_advancements), a genome-scale metabolic model of an organism or community that the file does not name: 3 reactions and 4 genes.
The model file names no subsystems; reactions are grouped by the subsystem or pathway that their identifiers have in BiGG, VMH, KEGG or MetaCyc, so a group may be only a fragment of its pathway.

- ATP + Coenzyme A + Hexadecanoate (n-C16:0) -> AMP + Palmitoyl-CoA (n-C16:0CoA) + Diphosphate in the cytosol. Fatty acid  CoA ligase  hexadecanoate (EC 6.2.1.3), encoded by NP_715717.2 or NP_715995.1 or NP_717354.1 or NP_717578.1.
- ATP + Coenzyme A + Hexadecenoate (n-C16:1) -> AMP + Hexadecenoyl-CoA (n-C16:1CoA) + Diphosphate in the cytosol. Fatty acid  CoA ligase  hexadecenoate, encoded by NP_717354.1 or NP_717578.1.
- ATP + Coenzyme A + Octadecenoate (n-C18:1) -> AMP + Octadecenoyl-CoA (n-C18:1CoA) + Diphosphate in the cytosol. Fatty acid  CoA ligase  octadecenoate, encoded by NP_717354.1 or NP_717578.1.

Genes: NP_715717.2, NP_715995.1, NP_717354.1, NP_717578.1

Subsystem: Fatty acid activation